One subsystem of Generated by homology with MetaCyc database (JunGeng/Microbiota-D3), a genome-scale metabolic model of Limosilactobacillus vaginalis DSM 5837 = ATCC 49540: 8 reactions and 3 genes.

reaction | equation | compartment | EC | gene rule | PMID
(R)-3-hydroxypalmitoyl-[acyl-carrier-protein]:NADP+ oxidoreductase;(R)-3-hydroxypalmitoyl-[acp] reductase | 3-oxohexadecanoyl-acp + NADPH + H+ → NADP+ + O-(S-3R-hydroxyhexadecanoylpantetheine-4'-phosphoryl)-L-serine residue | system | 2.3.1.86, 2.3.1.85, 1.1.1.100 | WP_003716318.1 | -
(R)-3-hydroxyhexanoyl-[acyl-carrier-protein]:NADP+ oxidoreductase;(R)-3-hydroxyhexanoyl-[acp] reductase | 3-Oxohexanoyl-[acp] + NADPH + H+ → NADP+ + D-3-Hydroxyhexanoyl-[acp] | system | 2.3.1.86, 2.3.1.85, 1.1.1.100 | WP_003716318.1 | -
acetoacetyl-[acp] reductase;acetoacyl-[acp] reductase;acetoacetyl-[acyl-carrier-protein]:NADPH+ oxidoreductase;acetoacetyl-[acyl-carrier protein] reductase;3-oxoacyl-[acyl-carrier-protein] reductase | Acetoacetyl-ACP + NADPH + H+ → Beta-3-hydroxybutyryl-ACPs + NADP+ | system | 2.3.1.86, 2.3.1.85, 1.1.1.100 | WP_003716318.1 | -
(R)-3-hydroxydodecanoyl-[acp] reductase;(R)-3-hydroxydodecanoyl-[acyl-carrier-protein]:NADP+ oxidoreductase | 3-oxododecanoyl-acp + NADPH + H+ → NADP+ + D-3-Hydroxydodecanoyl-[acp] | system | 2.3.1.86, 2.3.1.85, 1.1.1.100 | WP_003716318.1 | -
(R)-3-hydroxydecanoyl-[acp] reductase;(R)-3-hydroxydecanoyl-[acyl-carrier-protein]:NADP+ oxidoreductase | 3-oxodecanoyl-acp + NADPH + H+ → (R)-3-Hydroxydecanoyl-[acyl-carrier protein] + NADP+ | system | 2.3.1.86, 2.3.1.85, 1.1.1.100 | WP_003716318.1 | -
(R)3-hydroxydecenoyl-[acp]-[acyl-carrier protein]hydro-lyase (trans-Delta2-decenoyl-[acyl-carrier-protein]-forming);(R)-3-hydroxydecanoyl-[acp] dehydratase;(3R)-3-hydroxydecanoyl-[acyl-carrier protein] dehydratase;3-hydroxydecanoyl-[acp] dehydrase;(3R)-3-hydroxydecanoyl-[acp] dehydratase;3-hydroxydecanoyl-[acyl-carrier-protein] dehydratase | (R)-3-Hydroxydecanoyl-[acyl-carrier protein] → O-(S-2E-decenoylpantetheine-4'-phosphoryl)-L-serine residue + H2O | system | 2.3.1.86, 2.3.1.85, 4.2.1.59 | WP_003716321.1 or WP_040530605.1 | -
(R)-3-hydroxyoctanoyl-[acyl-carrier-protein]:NADP+ oxidoreductase;(R)-3-hydroxyoctanoyl-[acp] reductase | 3-oxooctanoyl-acp + NADPH + H+ → 3-Hydroxy-octanoyl-ACPs + NADP+ | system | 2.3.1.86, 2.3.1.85, 1.1.1.100 | WP_003716318.1 | -
(R)-3-hydroxymyristoyl-[acp] reductase;(R)-3-hydroxymyristoyl-[acyl-carrier-protein]:NADP+ oxidoreductase | 3-oxotetradecanoyl-acp + NADPH + H+ → NADP+ + HMA | system | 2.3.1.86, 2.3.1.85, 1.1.1.100 | WP_003716318.1 | -

Subsystem: palmitate biosynthesis I (animals and fungi)